GLYCEROLIPID METABOLISM in an organism or community that the file does not name
Subsystem of reduced_model_S20 (LewisLabUCSD/iCHO3K), a genome-scale metabolic model of an organism or community that the file does not name. It holds 7 reactions and 20 genes.

1. Glyceraldehyde oxidoreductase (NADP) (r0245)
   NADP+ + glycerol <-> H+ + NADPH + d-glyceraldehyde  (cytosol)
   Genes: Akr1a1 or Akr1b1 or Akr1b8

2. 1-acylglycerol-3-phosphate O-acyltransferase 1 (AGPAT1)
   rtotal2coa c + lysophosphatidic acid -> CoA + phosphatidate(2-)  (cytosol)
   Genes: Agpat1 or Agpat2 or Agpat3 or Agpat4 or Agpat5 or Gpat4

3. phosphatidic acid phosphatase (PPAP)
   h2o + phosphatidate(2-) -> phosphate + Diacylglycerol  (cytosol)
   Genes: Plpp3 or Plpp1 or Plpp2 or Plpp5

4. diacylglycerol acyltransferase (DGAT)
   Diacylglycerol + rtotal3coa c -> CoA + triglyceride  (cytosol)
   Genes: Dgat2 or Dgat1

5. Triacylglycerol Lipase (LPS)
   h2o + triglyceride -> H+ + Diacylglycerol + r total 3 position  (cytosol)
   Genes: Lpl or Pnpla3 or Pnpla2

6. dihydroxyacetone phosphate acyltransferase (DHAPAx)
   dihydroxyacetone phosphate + rtotalcoa -> CoA + Dihydroxyacetone phosphate acyl ester  (peroxisome)
   Genes: Gnpat

7. Triacylglycerol Lipase, extracellular (LPSe)
   h2o + triglyceride -> H+ + Diacylglycerol + r total 3 position  (extracellular space)
   Genes: Lpl or Lipe